Carbon fixation in photosynthetic organisms - Corynebacterium ulcerans 210932
KEGG pathway cun00710
Organism: Corynebacterium ulcerans 210932 (Prokaryotes > Bacteria > Actinomycetota > Corynebacterium)
Projected from a reference pathway through KEGG orthologs, so not all of it need apply to this organism.
Class: Metabolism > Energy metabolism

## CAM (Crassulacean acid metabolism), dark (module M00168, complete in this genome)
(1) Phosphoenolpyruvate + CO2 => Oxaloacetate. Orthophosphate + Oxaloacetate <=> H2O + Phosphoenolpyruvate + CO2 (R00345, EC 4.1.1.31). Catalysed by phosphoenolpyruvate carboxylase: ppc (Cul210932_1272).
(2) Oxaloacetate => (S)-Malate. (S)-Malate + NAD+ <=> Oxaloacetate + NADH + H+ (R00342, EC 1.1.1.37). Catalysed by malate dehydrogenase: mdh (Cul210932_1771).

## Reductive pentose phosphate cycle (Calvin cycle) (module M00165, partly present)
(1) CO2 + D-Ribulose 1,5-bisphosphate => 3-Phospho-D-glycerate. Reaction R00024. No gene is listed for this step.
(2) 3-Phospho-D-glycerate => 3-Phospho-D-glyceroyl phosphate. ATP + 3-Phospho-D-glycerate <=> ADP + 3-Phospho-D-glyceroyl phosphate (R01512, EC 2.7.2.3). Catalysed by phosphoglycerate kinase: pgk (Cul210932_1274).
(3) 3-Phospho-D-glyceroyl phosphate => D-Glyceraldehyde 3-phosphate. D-Glyceraldehyde 3-phosphate + Orthophosphate + NAD+ <=> 3-Phospho-D-glyceroyl phosphate + NADH + H+ (R01061, EC 1.2.1.12). Catalysed by glyceraldehyde 3-phosphate dehydrogenase (phosphorylating): gapA (Cul210932_1275), gap (Cul210932_0773).
(4) D-Glyceraldehyde 3-phosphate <=> Glycerone phosphate (R01015, EC 5.3.1.1). Catalysed by triosephosphate isomerase (TIM): tpiA (Cul210932_1273).
(5) D-Glyceraldehyde 3-phosphate + Glycerone phosphate => D-Fructose 1,6-bisphosphate. D-Fructose 1,6-bisphosphate <=> Glycerone phosphate + D-Glyceraldehyde 3-phosphate (R01068, EC 4.1.2.13). Catalysed by fructose-bisphosphate aldolase, class II: fbaA (Cul210932_2069).
(6) D-Fructose 1,6-bisphosphate => D-Fructose 6-phosphate. D-Fructose 1,6-bisphosphate + H2O <=> D-Fructose 6-phosphate + Orthophosphate (R00762, EC 3.1.3.11). Catalysed by fructose-1,6-bisphosphatase II: glpX (Cul210932_0823).
(7) D-Fructose 6-phosphate + D-Glyceraldehyde 3-phosphate <=> D-Erythrose 4-phosphate + D-Xylulose 5-phosphate (R01067, EC 2.2.1.1). Catalysed by transketolase: tkt (Cul210932_1266).
(8) D-Erythrose 4-phosphate + Glycerone phosphate => Sedoheptulose 1,7-bisphosphate. Sedoheptulose 1,7-bisphosphate <=> Glycerone phosphate + D-Erythrose 4-phosphate (R01829, EC 4.1.2.13). Catalysed by fructose-bisphosphate aldolase, class II: fbaA.
(9) From the product of step 7: D-Erythrose 4-phosphate + D-Fructose 6-phosphate => Sedoheptulose 7-phosphate + D-Glyceraldehyde 3-phosphate. Sedoheptulose 7-phosphate + D-Glyceraldehyde 3-phosphate <=> D-Erythrose 4-phosphate + D-Fructose 6-phosphate (R08575, EC 2.2.1.2). Catalysed by transaldolase: tal (Cul210932_1267).
(10) From the product of step 8: Sedoheptulose 1,7-bisphosphate => Sedoheptulose 7-phosphate. Reaction R01845. No gene is listed for this step.
(11) Sedoheptulose 7-phosphate + D-Glyceraldehyde 3-phosphate <=> D-Ribose 5-phosphate + D-Xylulose 5-phosphate (R01641, EC 2.2.1.1). Catalysed by transketolase: tkt.
(12) D-Ribose 5-phosphate <=> D-Ribulose 5-phosphate (R01056, EC 5.3.1.6). Catalysed by ribose 5-phosphate isomerase B: ripB (Cul210932_1783).
(13) From the product of step 11: D-Xylulose 5-phosphate => D-Ribulose 5-phosphate. D-Ribulose 5-phosphate <=> D-Xylulose 5-phosphate (R01529, EC 5.1.3.1). Catalysed by ribulose-phosphate 3-epimerase: rpe (Cul210932_1285).
(14) D-Ribulose 5-phosphate => D-Ribulose 1,5-bisphosphate. Reaction R01523. No gene is listed for this step.

## Modules complete in this genome
CAM (Crassulacean acid metabolism), dark (M00168)
